peptidoglycan recycling I in an organism or community that the file does not name
Subsystem of SRR22360817_bin.27 (ParkinsonLab/Chicken_microbiome), a genome-scale metabolic model of an organism or community that the file does not name. It holds 4 reactions and 4 genes.

1. Phosphoenolpyruvate:UDP-N-acetyl-D-glucosamine 1-carboxyvinyl-transferase, EC 2.5.1.7
   Phosphoenolpyruvate + UDP-N-acetylglucosamine -> Phosphate + UDP-N-acetylglucosamine enolpyruvate  (cytosol)
   Genes: k141_31504_3117_1885 or k141_88005_1_1179
   KEGG R00660; MetaNetX MNXR105032

2. N-Acetyl-D-glucosamine-6-phosphate amidohydrolase, EC 3.5.1.25, 3.5.1.80
   H2O + N-Acetyl-D-glucosamine 6-phosphate -> Acetate + D-Glucosamine phosphate  (cytosol)
   Genes: k141_74063_4434_5483
   KEGG R02059; MetaNetX MNXR95528

3. N-Acetyl-D-galactosamine 6-phosphate amidohydrolase, EC 3.5.1.25, 3.5.1.80
   H2O + N-Acetyl-D-galactosamine 6-phosphate <-> Acetate + D-Galactosamine 6-phosphate  (cytosol)
   Genes: k141_74063_4434_5483
   KEGG R05168; MetaNetX MNXR109369

4. D-Glucosamine 1-phosphate 1,6-phosphomutase, EC 5.4.2.10
   D-Glucosamine1-phosphate <-> D-Glucosamine phosphate  (cytosol)
   Genes: k141_140365_5252_6595
   KEGG R02060; MetaNetX MNXR102526

Genes: k141_31504_3117_1885, k141_88005_1_1179, k141_74063_4434_5483, k141_140365_5252_6595